Efferocytosis - Amycolatopsis sp. CA-230715
KEGG pathway amyz04148
Organism: Amycolatopsis sp. CA-230715 (Prokaryotes > Bacteria > Actinomycetota > Amycolatopsis)
Derived from the reference map by orthology, which does not show that the pathway is active here.
Only part of this genome's gene assignments is listed here.
Class: Cellular Processes > Transport and catabolism

Genes:
HUW46_02377: hypothetical protein [K01476; EC 3.5.3.1]
ldc (HUW46_00890): ornithine decarboxylase [K01581; EC 4.1.1.17]
